bin_219 (David-Lee86/min-com-choc): 2-oxoglutarate decarboxylation to succinyl-CoA
Organism: an organism or community that the file does not name
3 reactions and 4 genes.

- 2-oxoglutarate + a [2-oxoglutarate dehydrogenase E2 protein] N6-lipoyl-L-lysine + H+ => a [2-oxoglutarate dehydrogenase E2 protein] N6-S-succinyldihydrolipoyl-L-lysine + CO2 in the cytosol. 2-ketoglutarate dehydrogenase, encoded by bin_219_contig49_13848_16505_+.
- CoA + a [2-oxoglutarate dehydrogenase E2 protein] N6-S-succinyldihydrolipoyl-L-lysine => succinyl-CoA + a [2-oxoglutarate dehydrogenase E2 protein] N6-dihydrolipoyl-L-lysine in the cytosol. dihydrolipoamide S-succinyltransferase, encoded by bin_219_contig25_19076_20185_-.
- a [2-oxoglutarate dehydrogenase E2 protein] N6-dihydrolipoyl-L-lysine + NAD+ => a [2-oxoglutarate dehydrogenase E2 protein] N6-lipoyl-L-lysine + NADH + H+ in the cytosol. RXN-7716, encoded by (bin_219_contig34_61413_62180_+) or (bin_219_contig34_62260_62391_+).